AGORA2 Yersinia enterocolitica subsp enterocolitica WA 314: Heme synthesis
Organism: Yersinia enterocolitica subsp enterocolitica WA 314
9 reactions and 11 genes.

- Fe2+ + Protoporphyrin → 2 H+ + Protoheme in the cytosol. Ferrochelatase, Cytosol, encoded by YWA314_RS17905.
- Farnesyl diphosphate + H2O + Protoheme → Heme O + Diphosphate in the cytosol. Heme O synthase (EC 2.5.1.-), encoded by YWA314_RS18185.
- L-Glutamate 1-semialdehyde ⇌ 5-Amino-4-oxopentanoate in the cytosol. glutamate-1-semialdehyde aminotransferase (EC 5.4.3.8), encoded by YWA314_RS19245.
- 2 5-Amino-4-oxopentanoate → 2 H2O + H+ + Porphobilinogen in the cytosol. Porphobilinogen Synthase (EC 4.2.1.24), encoded by (YWA314_RS00610 or WP_005176297.1) or WP_005168440.1.
- H2O + 4 Porphobilinogen → Hydroxymethylbilane + 4 Ammonium in the cytosol. Hydroxymethylbilane Synthase (EC 2.5.1.61, 4.3.1.8), encoded by YWA314_RS00845.
- Hydroxymethylbilane → H2O + Uroporphyrinogen III in the cytosol. Uroporphyrinogen-Iii Synthase (EC 4.2.1.75), encoded by YWA314_RS00840 or WP_005176184.1.
- 4 H+ + Uroporphyrinogen III → 4 CO2 + Coproporphyrinogen III in the cytosol. Uroporphyrinogen Decarboxylase (Uroporphyrinogen Iii) (EC 4.1.1.37), encoded by YWA314_RS01815.
- Coproporphyrinogen III + 2 H+ + O2 → 2 CO2 + 2 H2O + Protoporphyrinogen IX in the cytosol. Coproporphyrinogen Oxidase (O2 Required) (EC 1.3.3.3), encoded by YWA314_RS08995.
- UroporphyrinogenI + 4 H+ → 4 CO2 + Coproporphyrinogen I in the cytosol. uroporphyrinogen decarboxylase (uroporphyrinogen I) (EC 4.1.1.37), encoded by YWA314_RS01815.

Genes: YWA314_RS08995, YWA314_RS17905, YWA314_RS19245, YWA314_RS18185, YWA314_RS00845, YWA314_RS00610, WP_005176297.1, WP_005168440.1, YWA314_RS00840, WP_005176184.1, YWA314_RS01815